iPfu, Genome-scale metabolic model of Pyrococcus furiosus Strain DSM 3638 (zhanglab/GEM-iPfu): "Folate biosynthesis"
Organism: an organism or community that the file does not name
11 reactions and 5 genes.

- H2O + GTP <-> Formate (For) + 7,8-Dihydroneopterin 3'-triphosphate (H2NTP) in the cytosol. GTP cyclohydrolase IV (GCYH) (EC 3.5.4.16), encoded by PF1832. PMID 22931285, 17032654.
- H2O + 7,8-Dihydroneopterin 3'-triphosphate (H2NTP) -> Acetaldehyde + Inorganic triphosphate + 6-Carboxy-5,6,7,8-tetrahydropterin in the cytosol. 7,8-dihydroneopterin 3-triphosphate acetaldehyde-lyase (6-carboxy-5,6,7,8-tetrahydropterin and triphosphate-forming) (EC 4.1.2.50), encoded by PF0219.
- 7,8-Dihydroneopterin 3'-triphosphate (H2NTP) <-> 6-Hydroxymethyl-7,8-dihydropterin (6-HMD) + Glycolaldehyde triphosphate in the cytosol. 6-pyruvoyl tetrahydropterin synthase (PTPS-III) (EC 4.1.2.60), encoded by PF1278. PMID 22931285, 19395485. "The reference (pmid:22931285) assumed that most Thermococcales use a PTPS-III dependent bypass and provided the reference gene of Pfu. The PTPS-III reaction is R11719 (pmid:19395485)."
- ATP + 6-Hydroxymethyl-7,8-dihydropterin (6-HMD) <-> AMP + 6-Hydroxymethyl-7,8-dihydropterin diphosphate (6-HMDP) in the cytosol. ATP:2-amino-4-hydroxy-6-hydroxymethyl-7,8-dihydropteridine 6-pyrophosphotransferase (EC 2.7.6.3), encoded by PF0930.
- L-Glutamine (Gln-L) + Chorismate -> L-Glutamic acid (Glu-L) + 4-Amino-4-deoxychorismate (ADC) in the cytosol. chorismate:L-glutamine aminotransferase (EC 2.6.1.85), no gene assigned. "two-step reaction (see R00256 + R05552); fill the gap from chorismate (C00251) to produce 4-Aminobenzoate (C00568), which is a precursor for folate biosynthesis."
- ATP + NADPH + L-Glutamic acid (Glu-L) + Proton (H+) + 7,8-Dihydropteroate (DHP) -> NADP + ADP + Phosphate + 5,6,7,8-Tetrahydrofolate (THF) in the cytosol. gapfilling reaction of biosynthesis of Terahydrofolate (THF), no gene assigned. PMID 22536150, 15554970. "The reference (pimd:15554970) show the pathway to produce THF in Archaea using NADPH as cofactor. This gapfilling reaction is based on this pathway."
- 4-Amino-4-deoxychorismate (ADC) -> Pyruvate (Pyr) + 4-Aminobenzoate (4ABZ) in the cytosol. 4-amino-4-deoxychorismate pyruvate-lyase (EC 4.1.3.38), no gene assigned. "fill the gap from chorismate (C00251) to produce 4-Aminobenzoate (C00568), which is a precursor for folate biosynthesis."
- 5-Phospho-alpha-D-ribose 1-diphosphate (PRPP) + 4-Aminobenzoate (4ABZ) -> CO2 + Diphosphate + 4-(B-D-ribofuranosyl)aminobenzene 5'-phosphate in the cytosol. 4-(beta-D-ribofuranosyl)aminobenzene 5'-phosphate synthase (RFA-P synthase) (EC 2.4.2.54), encoded by PF0903. PMID 21634403, 15262968. "The enzyme is involved in biosynthesis of tetrahydromethanopterin in archaea. It was initially thought to use 4-aminobenzoate (as R11102) as a substrate, but was later shown to utilize 4-hydroxybenzoate (as R10337) [pmid:21634403]. The reference gene is MJ_1427 from Methanocaldococcus jannaschii with 0.305 identity to PF0903."
- 5-Phospho-alpha-D-ribose 1-diphosphate (PRPP) + 4-Hydroxybenzoate (4HBZ) -> CO2 + Diphosphate + 4-(beta-D-Ribofuranosyl)phenol 5'-phosphate in the cytosol. 4-(beta-D-ribofuranosyl)aminobenzene 5'-phosphate synthase (RFA-P synthase) (EC 2.4.2.54), encoded by PF0903. PMID 21634403, 15262968. "The enzyme is involved in biosynthesis of tetrahydromethanopterin in archaea. It was initially thought to use 4-aminobenzoate (as R11102) as a substrate, but was later shown to utilize 4-hydroxybenzoate (as R10337) [pmid:21634403]. The reference gene is MJ_1427 from Methanocaldococcus jannaschii with 0.305 identity to PF0903."
- 10-Formyltetrahydrofolate <-> Folinic acid in the cytosol. non-enzymatic isomerizing of 10-Formyl-THF and 5-Fomyl-THF, no gene assigned.
Boundary reactions, cytosol, leaves the system: Glycolaldehyde triphosphate.

Genes: PF1832, PF0930, PF0219, PF0903, PF1278